GCA_000165735.1 (dienerlab/2026_strain_course): even iso-branched-chain fatty acid biosynthesis
Organism: an organism or community that the file does not name
68 reactions and 7 genes.

- 2-Oxoglutarate + L-Leucine <=> L-Glutamate + 4MOP in the cytosol. L-Leucine:2-oxoglutarate aminotransferase (EC 2.6.1.6, 2.6.1.42), no gene assigned. KEGG R01090; MetaNetX MNXR96229.
- 2-Oxoglutarate + L-Valine <=> L-Glutamate + 3-Methyl-2-oxobutanoate in the cytosol. L-Valine:2-oxoglutarate aminotransferase (EC 2.6.1.6, 2.6.1.42), no gene assigned. KEGG R01214; MetaNetX MNXR96230.
- 2-Oxoglutarate + L-Isoleucine <=> L-Glutamate + 3MOP in the cytosol. L-Isoleucine:2-oxoglutarate aminotransferase (EC 2.6.1.6, 2.6.1.42), no gene assigned. KEGG R02199; MetaNetX MNXR96228.
- NAD + CoA + 3MOP => CO2 + NADH + 2-Methylbutyryl-CoA in the cytosol. (S)-3-methyl-2-oxopentanoate:NAD+ 2-oxidoreductase (CoA-methylbutanoylating) (EC 1.2.1.25), no gene assigned. MetaNetX MNXR102174.
- NAD + CoA + 3-Methyl-2-oxobutanoate => CO2 + NADH + Isobutyryl-CoA in the cytosol. 3-methyl-2-oxobutanoate:NAD+ oxidoreductase (CoA-mehtylpropanoylating) (EC 1.2.1.25), no gene assigned. KEGG R01210; MetaNetX MNXR102173.
- NAD + CoA + 4MOP => CO2 + NADH + Isovaleryl-CoA in the cytosol. 4-methyl-2-oxopentanoate:NAD+ oxidoreductase (CoA-mehtylpropanoylating) (EC 1.2.1.25), no gene assigned. KEGG R01651; MetaNetX MNXR102172.
- H+ + NADH + But-2-enoyl-[acyl-carrier protein] => NAD + Butyryl-ACP in the cytosol. Butyryl-[acyl-carrier protein]:malonyl-CoA C-acyltransferase(decarboxylating, oxoacyl- and enoyl-reducing) (EC 2.3.1.85, 2.3.1.86), encoded by GL538208_1_295. KEGG R04429; MetaNetX MNXR108883.
- H+ + Butyryl-ACP + Malonyl-acyl-carrierprotein- => CO2 + 3-Oxohexanoyl-[acp] + ACP in the cytosol. butyryl-[acyl-carrier protein]:malonyl-[acyl-carrier-protein] C-acyltransferase (decarboxylating) (EC 2.3.1.179, 2.3.1.41), encoded by GL538181_1_27 or GL538181_1_30 or GL538181_1_32 or GL538208_1_295. KEGG R04952; MetaNetX MNXR109245.
- NADP + D-3-Hydroxyhexanoyl-[acp] <=> H+ + NADPH + 3-Oxohexanoyl-[acp] in the cytosol. (3R)-3-Hydroxyhexanoyl-[acyl-carrier-protein]:NADP+ oxidoreductase (EC 1.1.1.100), encoded by GL538181_1_30 or GL538208_1_295. KEGG R04953; MetaNetX MNXR94952.
- H+ + NADH + (2E)-Dodecenoyl-[acp] => NAD + Dodecanoyl-ACP in the cytosol. Dodecanoyl-[acyl-carrier protein]:malonyl-CoA C-acyltransferase(decarboxylating, oxoacyl- and enoyl-reducing) (EC 2.3.1.85, 2.3.1.86), encoded by GL538208_1_295. KEGG R04724; MetaNetX MNXR109080.
- H+ + Dodecanoyl-ACP + Malonyl-acyl-carrierprotein- => CO2 + 3-oxotetradecanoyl-acp + ACP in the cytosol. dodecanoyl-[acyl-carrier-protein]:malonyl-[acyl-carrier-protein] C-acyltransferase (decarboxylating) (EC 2.3.1.179, 2.3.1.41), encoded by GL538181_1_27 or GL538181_1_30 or GL538181_1_32 or GL538208_1_295. KEGG R04726; MetaNetX MNXR109082.
- NADP + HMA <=> H+ + NADPH + 3-oxotetradecanoyl-acp in the cytosol. (3R)-3-Hydroxytetradecanoyl-[acyl-carrier-protein]:NADP+ oxidoreductase (EC 1.1.1.100), encoded by GL538181_1_30 or GL538208_1_295. KEGG R04566; MetaNetX MNXR94944.
- H2O + Dodecanoyl-ACP => H+ + ACP + ddca in the cytosol. Dodecanoyl-[acyl-carrier-protein] hydrolase (EC 3.1.2.21), encoded by GL538177_1_77 or GL538208_1_280 or GL538208_1_95. KEGG R04014; MetaNetX MNXR108591.
- D-3-Hydroxyhexanoyl-[acp] <=> H2O + (2E)-Hexenoyl-[acp] in the cytosol. (3R)-3-Hydroxybutanoyl-[acyl-carrier-protein] hydro-lyase (EC 2.3.1.85, 2.3.1.86), encoded by GL538181_1_30 or GL538208_1_295. KEGG R04954; MetaNetX MNXR94887.
- H+ + NADH + (2E)-Hexenoyl-[acp] => NAD + Hexanoyl-ACP in the cytosol. Hexanoyl-[acyl-carrier protein]:malonyl-CoA C-acyltransferase(decarboxylating, oxoacyl- and enoyl-reducing) (EC 2.3.1.85, 2.3.1.86), encoded by GL538208_1_295. KEGG R04955; MetaNetX MNXR109246.
- H+ + Hexanoyl-ACP + Malonyl-acyl-carrierprotein- => CO2 + 3-oxooctanoyl-acp + ACP in the cytosol. hexanoyl-[acyl-carrier protein]:malonyl-[acyl-carrier-protein] C-acyltransferase (decarboxylating) (EC 2.3.1.179, 2.3.1.41), encoded by GL538181_1_27 or GL538181_1_30 or GL538181_1_32 or GL538208_1_295. KEGG R04957; MetaNetX MNXR109248.
- NADP + (R)-3-Hydroxyoctanoyl-[acyl-carrier protein] <=> H+ + NADPH + 3-oxooctanoyl-acp in the cytosol. (3R)-3-Hydroxyoctanoyl-[acyl-carrier-protein]:NADP+ oxidoreductase (EC 1.1.1.100), encoded by GL538181_1_30 or GL538208_1_295. KEGG R04536; MetaNetX MNXR94953.
- H+ + NADPH + (2E)-Hexenoyl-[acp] => NADP + Hexanoyl-ACP in the cytosol. Hexanoyl-[acyl-carrier protein]:oxoacyl- and enoyl-reducing and thioester-hydrolysing) (EC 2.3.1.85, 2.3.1.86), encoded by GL538208_1_295. KEGG R04956; MetaNetX MNXR109247.
- R-3-hydroxypalmitoyl-acyl-carrierprotein- <=> H2O + (2E)-Hexadecenoyl-[acp] in the cytosol. (3R)-3-Hydroxypalmitoyl-[acyl-carrier-protein] hydro-lyase (EC 2.3.1.85, 2.3.1.86), encoded by GL538181_1_30 or GL538208_1_295. KEGG R04544; MetaNetX MNXR94881.
- H+ + NADH + (2E)-Hexadecenoyl-[acp] => NAD + hexadecanoyl-acp in the cytosol. Hexadecanoyl-[acyl-carrier protein]:malonyl-CoA C-acyltransferase(decarboxylating, oxoacyl- and enoyl-reducing) (EC 2.3.1.85, 2.3.1.86), encoded by GL538208_1_295. KEGG R04969; MetaNetX MNXR109258.
- H+ + NADPH + (2E)-Hexadecenoyl-[acp] => NADP + hexadecanoyl-acp in the cytosol. Hexadecanoyl-[acyl-carrier protein:malonyl-CoA C-acyltransferase(decarboxylating, oxoacyl- and enoyl-reducing and thioester-hydrolysing) (EC 2.3.1.85, 2.3.1.86), encoded by GL538208_1_295. KEGG R04970; MetaNetX MNXR109259.
- (R)-3-Hydroxyoctanoyl-[acyl-carrier protein] => H2O + (2E)-Octenoyl-[acp] in the cytosol. (3R)-3-Hydroxybutanoyl-[acyl-carrier-protein] hydro-lyase (EC 2.3.1.85, 2.3.1.86), encoded by GL538181_1_30 or GL538208_1_295. KEGG R04537; MetaNetX MNXR94888.
- H+ + NADH + (2E)-Octenoyl-[acp] => NAD + Octanoyl-ACP in the cytosol. Octanoyl-[acyl-carrier protein]:malonyl-CoA C-acyltransferase(decarboxylating, oxoacyl- and enoyl-reducing) (EC 2.3.1.85, 2.3.1.86), encoded by GL538208_1_295. KEGG R04958; MetaNetX MNXR109249.
- H+ + Octanoyl-ACP + Malonyl-acyl-carrierprotein- => CO2 + 3-oxodecanoyl-acp + ACP in the cytosol. Octanoyl-[acyl-carrier protein]:malonyl-[acyl-carrier-protein] C-acyltransferase (decarboxylating) (EC 2.3.1.179, 2.3.1.41), encoded by GL538181_1_27 or GL538181_1_30 or GL538181_1_32 or GL538208_1_295. KEGG R04960; MetaNetX MNXR109251.
- H+ + NADPH + 3-oxodecanoyl-acp => NADP + (R)-3-Hydroxydecanoyl-[acyl-carrier protein] in the cytosol. (3R)-3-Hydroxydecanoyl-[acyl-carrier-protein]:NADP+ oxidoreductase (EC 1.1.1.100), encoded by GL538181_1_30 or GL538208_1_295. KEGG R04534; MetaNetX MNXR94941.
- (R)-3-Hydroxydecanoyl-[acyl-carrier protein] <=> H2O + (2E)-Decenoyl-[acp] in the cytosol. (3R)-3-Hydroxybutanoyl-[acyl-carrier-protein] hydro-lyase (EC 2.3.1.85, 2.3.1.86), encoded by GL538181_1_30 or GL538208_1_295. KEGG R04535; MetaNetX MNXR94876.
- H+ + NADH + (2E)-Decenoyl-[acp] => NAD + Decanoyl-ACP in the cytosol. Decanoyl-[acyl-carrier protein]:malonyl-CoA C-acyltransferase(decarboxylating, oxoacyl- and enoyl-reducing) (EC 2.3.1.85, 2.3.1.86), encoded by GL538208_1_295. KEGG R04961; MetaNetX MNXR109252.
- H+ + Decanoyl-ACP + Malonyl-acyl-carrierprotein- => CO2 + 3-oxododecanoyl-acp + ACP in the cytosol. Decanoyl-[acyl-carrier protein]:malonyl-[acyl-carrier-protein] C-acyltransferase (decarboxylating) (EC 2.3.1.179, 2.3.1.41), encoded by GL538181_1_27 or GL538181_1_30 or GL538181_1_32 or GL538208_1_295. KEGG R04963; MetaNetX MNXR109254.
- NADP + D-3-Hydroxydodecanoyl-[acp] <=> H+ + NADPH + 3-oxododecanoyl-acp in the cytosol. (3R)-3-Hydroxydodecanoyl-[acyl-carrier-protein]:NADP+ oxidoreductase (EC 1.1.1.100), encoded by GL538181_1_30 or GL538208_1_295. KEGG R04964; MetaNetX MNXR94942.
- H2O + Decanoyl-ACP => H+ + ACP + Decanoate in the cytosol. fatty-acyl-ACP hydrolase (EC 3.1.2.14), no gene assigned. KEGG R08158; MetaNetX MNXR111735.
- H+ + NADPH + (2E)-Decenoyl-[acp] => NADP + Decanoyl-ACP in the cytosol. Decanoyl-[acyl-carrier protein]:malonyl-CoA C-acyltransferase(decarboxylating, oxoacyl- and enoyl-reducing and thioester-hydrolysing) (EC 2.3.1.85, 2.3.1.86), encoded by GL538208_1_295. KEGG R04962; MetaNetX MNXR109253.
- H2O + Octanoyl-ACP => H+ + ACP + octanoate in the cytosol. fatty-acyl-ACP hydrolase (EC 3.1.2.14), no gene assigned. KEGG R08157; MetaNetX MNXR111734.
- H+ + NADPH + (2E)-Octenoyl-[acp] => NADP + Octanoyl-ACP in the cytosol. Octanoyl-[acyl-carrier protein]:malonyl-CoA C-acyltransferase(decarboxylating, oxoacyl- and enoyl-reducing and thioester-hydrolysing) (EC 2.3.1.85, 2.3.1.86), encoded by GL538208_1_295. KEGG R04959; MetaNetX MNXR109250.
- HMA <=> H2O + (2E)-Tetradecenoyl-[acp] in the cytosol. (3R)-3-Hydroxypalmitoyl-[acyl-carrier-protein] hydro-lyase (EC 2.3.1.85, 2.3.1.86), encoded by GL538181_1_30 or GL538208_1_295. KEGG R04568; MetaNetX MNXR94879.
- H+ + NADH + (2E)-Tetradecenoyl-[acp] => NAD + Myristoyl-ACP in the cytosol. Tetradecanoyl-[acyl-carrier protein]:malonyl-CoA C-acyltransferase(decarboxylating, oxoacyl- and enoyl-reducing) (EC 2.3.1.85, 2.3.1.86), encoded by GL538208_1_295. KEGG R04966; MetaNetX MNXR109255.
- H+ + Myristoyl-ACP + Malonyl-acyl-carrierprotein- => CO2 + 3-oxohexadecanoyl-acp + ACP in the cytosol. Tetradecanoyl-[acyl-carrier protein]:malonyl-[acyl-carrier-protein] C-acyltransferase (decarboxylating) (EC 2.3.1.179, 2.3.1.41), encoded by GL538181_1_27 or GL538181_1_30 or GL538181_1_32 or GL538208_1_295. KEGG R04968; MetaNetX MNXR109257.
- NADP + R-3-hydroxypalmitoyl-acyl-carrierprotein- <=> H+ + NADPH + 3-oxohexadecanoyl-acp in the cytosol. (3R)-3-Hydroxypalmitoyl-[acyl-carrier-protein]:NADP+ oxidoreductase (EC 1.1.1.100), encoded by GL538181_1_30 or GL538208_1_295. KEGG R04543; MetaNetX MNXR94946.
- H2O + Myristoyl-ACP => H+ + ACP + Myristic acid in the cytosol. fatty-acyl-ACP hydrolase (EC 3.1.2.14), no gene assigned. KEGG R08159; MetaNetX MNXR111736.
- H+ + NADPH + (2E)-Tetradecenoyl-[acp] => NADP + Myristoyl-ACP in the cytosol. Tetradecanoyl-[acyl-carrier protein]:malonyl-CoA C-acyltransferase(decarboxylating, oxoacyl- and enoyl-reducing and thioester-hydrolysing) (EC 2.3.1.85, 2.3.1.86), encoded by GL538208_1_295. KEGG R04967; MetaNetX MNXR109256.
- NADP + (R)-3-Hydroxybutanoyl-[acyl-carrier protein] <=> H+ + NADPH + Acetoacetyl-ACP in the cytosol. (3R)-3-Hydroxybutanoyl-[acyl-carrier protein]:NADP+ oxidoreductase (EC 1.1.1.100), encoded by GL538181_1_30 or GL538208_1_295. KEGG R04533; MetaNetX MNXR94951.
- H+ + Malonyl-acyl-carrierprotein- + Acetyl-ACP => CO2 + Acetoacetyl-ACP + ACP in the cytosol. Acyl-[acyl-carrier-protein]:malonyl-[acyl-carrier-protein] C-acyltransferase (decarboxylating) (EC 2.3.1.179, 2.3.1.41), encoded by GL538181_1_27 or GL538181_1_30 or GL538181_1_32 or GL538208_1_295. KEGG R04355; MetaNetX MNXR100912.
- H+ + NADPH + (2E)-Dodecenoyl-[acp] => NADP + Dodecanoyl-ACP in the cytosol. Dodecanoyl-[acyl-carrier protein]: malonyl-CoA C-acyltransferase(decarboxylating, oxoacyl- and enoyl-reducing and thioester-hydrolysing) (EC 2.3.1.85, 2.3.1.86), encoded by GL538208_1_295. KEGG R04725; MetaNetX MNXR109081.
- H+ + NADPH + 4-methyl-3-oxo-hexanoyl-ACP <=> NADP + 4-methyl-3-hydroxy-hexanoyl-ACP in the cytosol. 4-methyl-3-oxo-hexanoyl-ACP:NADP+ oxidoreductase (EC 1.1.1.100), encoded by GL538181_1_30.
- H+ + NADPH + 6-methyl-3-oxo-octanoyl-ACP <=> NADP + 6-methyl-3-hydroxy-octanoyl-ACP in the cytosol. 6-methyl-3-oxo-octanoyl-ACP:NADP+ oxidoreductase (EC 1.1.1.100), encoded by GL538181_1_30.
- H+ + NADPH + 8-methyl-3-oxo-decanoyl-ACP <=> NADP + 8-methyl-3-hydroxy-decanoyl-ACP in the cytosol. 8-methyl-3-oxo-decanoyl-ACP:NADP+ oxidoreductase (EC 1.1.1.100), encoded by GL538181_1_30.
- H+ + NADPH + 10-methyl-3-oxo-dodecanoyl-ACP <=> NADP + 10-methyl-3-hydroxy-dodecanoyl-ACP in the cytosol. 10-methyl-3-oxo-dodecanoyl-ACP:NADP+ oxidoreductase (EC 1.1.1.100), encoded by GL538181_1_30.
- H+ + NADPH + 12-methyl-3-oxo-tetra-decanoyl-ACP <=> NADP + 12-methyl-3-hydroxy-tetra-decanoyl-ACP in the cytosol. 12-methyl-3-oxo-tetra-decanoyl-ACP:NADP+ oxidoreductase (EC 1.1.1.100), encoded by GL538181_1_30.
- H+ + NADPH + 14-methyl-3-oxo-hexa-decanoyl-ACP <=> NADP + 14-methyl-3-hydroxy-hexa-decanoyl-ACP in the cytosol. 14-methyl-3-oxo-hexa-decanoyl-ACP:NADP+ oxidoreductase (EC 1.1.1.100), encoded by GL538181_1_30.
- H+ + NADPH + 5-methyl-3-oxo-hexanoyl-ACP <=> NADP + 5-methyl-3-hydroxy-hexanoyl-ACP in the cytosol. 5-methyl-3-oxo-hexanoyl-ACP:NADP+ oxidoreductase (EC 1.1.1.100), encoded by GL538181_1_30.
- H+ + NADPH + 7-methyl-3-oxo-octanoyl-ACP <=> NADP + 7-methyl-3-hydroxy-octanoyl-ACP in the cytosol. 7-methyl-3-oxo-octanoyl-ACP:NADP+ oxidoreductase (EC 1.1.1.100), encoded by GL538181_1_30.
- H+ + NADPH + 9-methyl-3-oxo-decanoyl-ACP <=> NADP + 9-methyl-3-hydroxy-decanoyl-ACP in the cytosol. 9-methyl-3-oxo-decanoyl-ACP:NADP+ oxidoreductase (EC 1.1.1.100), encoded by GL538181_1_30.
- H+ + NADPH + 11-methyl-3-oxo-dodecanoyl-ACP <=> NADP + 11-methyl-3-hydroxy-dodecanoyl-ACP in the cytosol. 11-methyl-3-oxo-dodecanoyl-ACP:NADP+ oxidoreductase (EC 1.1.1.100), encoded by GL538181_1_30.
- H+ + NADPH + 13-methyl-3-oxo-tetra-decanoyl-ACP <=> NADP + 13-methyl-3-hydroxy-tetra-decanoyl-ACP in the cytosol. 13-methyl-3-oxo-tetra-decanoyl-ACP:NADP+ oxidoreductase (EC 1.1.1.100), encoded by GL538181_1_30.
- H+ + NADPH + 15-methyl-3-oxo-hexa-decanoyl-ACP <=> NADP + 15-methyl-3-hydroxy-hexa-decanoyl-ACP in the cytosol. 15-methyl-3-oxo-hexa-decanoyl-ACP:NADP+ oxidoreductase (EC 1.1.1.100), encoded by GL538181_1_30.
- H+ + NADPH + 4-methyl-3-oxo-pentanoyl-ACP <=> NADP + 4-methyl-3-hydroxy-pentanoyl-ACP in the cytosol. 4-methyl-3-oxo-pentanoyl-ACP:NADP+ oxidoreductase (EC 1.1.1.100), encoded by GL538181_1_30.
- H+ + NADPH + 6-methyl-3-oxo-heptanoyl-ACP <=> NADP + 6-methyl-3-hydroxy-heptanoyl-ACP in the cytosol. 6-methyl-3-oxo-heptanoyl-ACP:NADP+ oxidoreductase (EC 1.1.1.100), encoded by GL538181_1_30.
- H+ + NADPH + 8-methyl-3-oxo-nonanoyl-ACP <=> NADP + 8-methyl-3-hydroxy-nonanoyl-ACP in the cytosol. 8-methyl-3-oxo-nonanoyl-ACP:NADP+ oxidoreductase (EC 1.1.1.100), encoded by GL538181_1_30.
- H+ + NADPH + 10-methyl-3-oxo-undecanoyl-ACP <=> NADP + 10-methyl-3-hydroxy-undecanoyl-ACP in the cytosol. 10-methyl-3-oxo-undecanoyl-ACP:NADP+ oxidoreductase (EC 1.1.1.100), encoded by GL538181_1_30.
- H+ + NADPH + 12-methyl-3-oxo-tridecanoyl-ACP <=> NADP + 12-methyl-3-hydroxy-tridecanoyl-ACP in the cytosol. 12-methyl-3-oxo-tridecanoyl-ACP:NADP+ oxidoreductase (EC 1.1.1.100), encoded by GL538181_1_30.
- H+ + NADPH + 14-methyl-3-oxo-pentadecanoyl-ACP <=> NADP + 14-methyl-3-hydroxy-pentadecanoyl-ACP in the cytosol. 14-methyl-3-oxo-pentadecanoyl-ACP:NADP+ oxidoreductase (EC 1.1.1.100), encoded by GL538181_1_30.
- H+ + NADPH + 3-Oxooctodecanoyl-ACP <=> NADP + 3-Hydroxyoctodecanoyl-ACP in the cytosol. 3-Hydroxyoctodecanoyl-ACP:NADP+ oxidoreductase (EC 1.1.1.100), encoded by GL538181_1_30.
- H+ + NADPH + 3-oxo-cis-dodec-5-enoyl-[acyl-carrier protein] <=> NADP + (R)-3-hydroxy-cis-dodec-5-enoyl-[acyl-carrier protein] in the cytosol. 3-oxoacyl-[acyl-carrier-protein] reductase (n-C12:1) (EC 1.1.1.100), encoded by GL538181_1_30.
- H+ + NADPH + 3-oxo-cis-myristol-7-eoyl-[acyl-carrier protein] <=> NADP + (R)-3-hydroxy-cis-myristol-7-eoyl-[acyl-carrier protein] in the cytosol. 3-oxoacyl-[acyl-carrier-protein] reductase (n-C14:1) (EC 1.1.1.100), encoded by GL538181_1_30.
- H+ + NADPH + 3-oxo-cis-palm-9-eoyl-[acyl-carrier protein] <=> NADP + (R)-3-hydroxy-cis-palm-9-eoyl-[acyl-carrier protein] in the cytosol. 3-oxoacyl-[acyl-carrier-protein] reductase (n-C16:1) (EC 1.1.1.100), encoded by GL538181_1_30.
- H+ + NADPH + 3-Oxooctadecanoyl-[acyl-carrier protein] <=> NADP + R-3-Hydroxyoctadecanoyl-acyl-carrierprotein- in the cytosol. 3-oxoacyl-[acyl-carrier-protein] reductase (n-C18:0) (EC 1.1.1.100), encoded by GL538181_1_30.
- H+ + NADPH + 3-oxo-cis-vacc-11-enoyl-[acyl-carrier protein] <=> NADP + (R)-3-hydroxy-cis-vacc-11-enoyl-[acyl-carrier protein] in the cytosol. 3-oxoacyl-[acyl-carrier-protein] reductase (n-C18:1) (EC 1.1.1.100), encoded by GL538181_1_30.
- H2O + Octadecanoyl-ACP => H+ + ACP + ocdca in the cytosol. fatty-acyl-ACP hydrolase (EC 3.1.2.14), no gene assigned.
- H2O + Stearoyl-[acyl-carrier protein] => H+ + ACP + ocdca in the cytosol. RXN-9548 (EC 3.1.2.14), no gene assigned.